One subsystem of AGORA2 Salmonella enterica subsp enterica serovar Dublin str 3246, a genome-scale metabolic model of Salmonella enterica subsp enterica serovar Dublin str 3246, version 2.01: 11 reactions and 20 genes.

1. 3-deoxy-D-arabino-heptulosonate 7-phosphate synthetase, EC 4.1.2.15
   D-Erythrose 4-phosphate + H2O + Phosphoenolpyruvate -> 2-Dehydro-3-deoxy-D-arabino-heptonate 7-phosphate + phosphate  (cytosol)
   Genes: unknown genes and (SD3246_RS16235 or SD3246_RS11500 or SD3246_RS20430)

2. 3-dehydroquinate synthase, EC 4.2.3.4
   2-Dehydro-3-deoxy-D-arabino-heptonate 7-phosphate -> 3-Dehydroquinate + phosphate  (cytosol)
   Genes: SD3246_RS24140

3. 3-dehydroquinate dehydratase, irreversible, EC 4.2.1.10
   3-Dehydroquinate -> 3-Dehydroshikimate + H2O  (cytosol)
   Genes: SD3246_RS16180

4. shikimate dehydrogenase, EC 1.1.1.25
   3-Dehydroshikimate + H+ + NADPH <-> NADP+ + Shikimate  (cytosol)
   Genes: SD3246_RS23750 or SD3246_RS16175 or SD3246_RS25795

5. shikimate kinase, EC 2.7.1.71
   ATP + Shikimate -> ADP + H+ + Shikimate 5-phosphate  (cytosol)
   Genes: 909945.3.3759_1.peg or 909945.3.412_3.peg

6. 3-phosphoshikimate 1-carboxyvinyltransferase, EC 2.5.1.19
   Phosphoenolpyruvate + Shikimate 5-phosphate <-> 5-O-(1-Carboxyvinyl)-3-phosphoshikimate + phosphate  (cytosol)
   Genes: 909945.3.1019_6.peg

7. chorismate synthase, EC 4.2.3.5
   5-O-(1-Carboxyvinyl)-3-phosphoshikimate -> chorismate + phosphate  (cytosol)
   Genes: 909945.3.2686.peg

8. chorismate mutase, EC 5.4.99.5
   chorismate -> Prephenate  (cytosol)
   Genes: 909945.3.2927_10_13.peg or 909945.3.2929_10_23.peg

9. L-arogenate:2-oxoglutarate aminotransferase, EC 2.6.1.57
   L-Arogenate + Oxaloacetate <-> L-aspartate + Prephenate  (cytosol)
   Genes: 909945.3.1040_21.peg or 909945.3.1749_21.peg or 909945.3.2363_20.peg or 909945.3.3039_21.peg or 909945.3.4393_21.peg or 909945.3.4507_16.peg

10. prephenate dehydratase, EC 4.2.1.51
   H+ + Prephenate -> CO2 + H2O + keto-phenylpyruvate  (cytosol)
   Genes: 909945.3.2927_10_13.peg

11. Phenylalanine Transaminase, EC 2.6.1.1, 2.6.1.42, 2.6.1.5, 2.6.1.57, 2.6.1.58, 2.6.1.9
   2-Oxoglutarate + L-phenylalanine <-> L-glutamate + keto-phenylpyruvate  (cytosol)
   Genes: 909945.3.1040_21.peg or 909945.3.1749_21.peg or 909945.3.2363_20.peg or 909945.3.3039_21.peg or 909945.3.4393_21.peg or 909945.3.4507_16.peg

Subsystem: Phenylalanine metabolism